KBase model GCF_000815065.1: Propanoate metabolism
Organism: Mesomycoplasma flocculare ATCC 27399
4 reactions and 2 genes.
The model file names no subsystems; reactions are grouped by the subsystem or pathway that their identifiers have in BiGG, VMH, KEGG or MetaCyc, so a group may be only a fragment of its pathway.

- ATP + Propionate <=> ADP + Propionyl phosphate in the cytosol. ATP:propanoate phosphotransferase (EC 2.7.2.1, 2.7.2.15), encoded by MYF_RS00825.
- Phosphate + Propionyl-CoA <=> CoA + Propionyl phosphate in the cytosol. propanoyl-CoA:phosphate propanoyltransferase (EC 2.3.1.-, 2.3.1.222, 2.3.1.8), encoded by MYF_RS00820.
- NH3 + 2-Oxobutyrate => H2O + 1-Aminocyclopropane-1-carboxylate in the cytosol. 1-aminocyclopropane-1-carboxylate aminohydrolase (isomerizing) (EC 3.5.99.7, 4.1.99.4-), no gene assigned.
- CoA + 2-Oxobutyrate => Formate + Propionyl-CoA in the cytosol. propanoyl-CoA:formate C-propanoyltransferase (EC 2.3.1.-, 2.3.1.54), no gene assigned.